Cardiolipin Biosynthesis CL(a-13:0/a-13:0/21:0/24:0) (SMP0349880)

Organism: Homo sapiens
Category: Metabolite Pathway / Metabolic

Description
Cardiolipin (CL) is an important component of the inner mitochondrial membrane where it constitutes about 20% of the total lipid composition. It is essential for the optimal function of numerous enzymes that are involved in mitochondrial energy metabolism (Wikipedia). Cardiolipin biosynthesis occurs mainly in the mitochondria, but there also exists an alternative synthesis route for CDP-diacylglycerol that takes place in the endoplasmic reticulum. This second route may supplement this pathway. All membrane-localized enzymes are coloured dark green in the image. First, dihydroxyacetone phosphate (or glycerone phosphate) from glycolysis is used by the cytosolic enzyme glycerol-3-phosphate dehydrogenase [NAD(+)] to synthesize sn-glycerol 3-phosphate. Second, the mitochondrial outer membrane enzyme glycerol-3-phosphate acyltransferase esterifies an acyl-group to the sn-1 position of sn-glycerol 3-phosphate to form 1-acyl-sn-glycerol 3-phosphate (lysophosphatidic acid or LPA). Third, the enzyme 1-acyl-sn-glycerol-3-phosphate acyltransferase converts LPA into phosphatidic acid (PA or 1,2-diacyl-sn-glycerol 3-phosphate) by esterifying an acyl-group to the sn-2 position of the glycerol backbone. PA is then transferred to the inner mitochondrial membrane to continue cardiolipin synthesis. Fourth, magnesium-dependent phosphatidate cytidylyltransferase catalyzes the conversion of PA into CDP-diacylglycerol. Fifth, CDP-diacylglycerol--glycerol-3-phosphate 3-phosphatidyltransferase synthesizes phosphatidylglycerophosphate (PGP). Sixth, phosphatidylglycerophosphatase and protein-tyrosine phosphatase dephosphorylates PGP to form phosphatidylglycerol (PG). Last, cardiolipin synthase catalyzes the synthesis of cardiolipin by transferring a phosphatidyl group from a second CDP-diacylglycerol to PG. It requires a divalent metal cation cofactor.

Proteins
Glycerol-3-phosphate dehydrogenase [NAD(+)], cytoplasmic (GPD1, P21695); 1-Acyl-sn-glycerol-3-phosphate acyltransferase epsilon (AGPAT5, Q9NUQ2); Phosphatidate cytidylyltransferase 2 (CDS2, O95674); CDP-diacylglycerol--glycerol-3-phosphate 3-phosphatidyltransferase, mitochondrial (PGS1, Q32NB8); Phosphatidylglycerophosphatase and protein-tyrosine phosphatase 1 (PTPMT1, Q8WUK0); Cardiolipin synthase (CRLS1, Q9UJA2); Glycerol-3-phosphate acyltransferase

Genes in the diagram
GPAM

Metabolites
Anteisotridecanoyl-CoA; CDP-DG(a-13:0/a-13:0); Coenzyme A; Cytidine monophosphate; Cytidine triphosphate; Dihydroxyacetone phosphate; Glycerol 3-phosphate; Hydrogen Ion; LysoPA(a-13:0/0:0); NAD; NADH; PA(a-13:0/a-13:0); PG(16:0/16:0); PGP(a-13:0/a-13:0); Phosphate; Pyrophosphate; Water

Reactions among these elements
1. Dihydroxyacetone phosphate + NADH => Glycerol 3-phosphate + NAD; catalyst: Glycerol-3-phosphate dehydrogenase [NAD(+)], cytoplasmic (GPD1)
2. Anteisotridecanoyl-CoA + Glycerol 3-phosphate => Coenzyme A + LysoPA(a-13:0/0:0); catalyst: Glycerol-3-phosphate acyltransferase (GPAM)
3. LysoPA(a-13:0/0:0) + Anteisotridecanoyl-CoA => PA(a-13:0/a-13:0) + Coenzyme A; catalyst: 1-Acyl-sn-glycerol-3-phosphate acyltransferase epsilon (AGPAT5)
4. Cytidine triphosphate + PA(a-13:0/a-13:0) => Pyrophosphate + CDP-DG(a-13:0/a-13:0); catalyst: Phosphatidate cytidylyltransferase 2 (CDS2)
5. CDP-DG(a-13:0/a-13:0) + Glycerol 3-phosphate => PGP(a-13:0/a-13:0) + Cytidine monophosphate; catalyst: CDP-diacylglycerol--glycerol-3-phosphate 3-phosphatidyltransferase, mitochondrial (PGS1)

References
PMID 16678169, PMID 21173190, PMID 22409430, PMID 16460752, PMID 24549054, PMID 7772607, PMID 14702039, PMID 17974005